Valine, leucine and isoleucine biosynthesis in Ruminococcus sp. CAG:177
Subsystem of 1262952.0 (lanl/friendlyNets), a genome-scale metabolic model of Ruminococcus sp. CAG:177. It holds 4 reactions and 4 genes.
The model file names no subsystems; reactions are grouped by the subsystem or pathway that their identifiers have in BiGG, VMH, KEGG or MetaCyc, so a group may be only a fragment of its pathway.

- 3-Methyl-2-oxobutanoate + H2O + Acetyl-CoA -> 2-Isopropylmalate + CoA + H+ in the cytosol. acetyl-CoA:3-methyl-2-oxobutanoate C-acetyltransferase (thioester-hydrolysing, carboxymethyl-forming) (EC 2.3.3.13, 4.1.3.12), encoded by CDB41806.1.
- H2O + Pyruvate + Acetyl-CoA -> D-Citramalate + CoA + H+ in the cytosol. rxn05109 (EC 2.3.1.182), encoded by CDB42563.1.
- 2-Oxobutyrate + Pyruvate + H+ -> 2-Aceto-2-hydroxybutanoate + CO2 in the cytosol. pyruvate:2-oxobutanoate acetaldehydetransferase (decarboxylating) (EC 2.2.1.6), encoded by CDB42564.1 or CDB42565.1.
- 2-isopropyl-3-oxosuccinate + H+ -> CO2 + 4MOP in the cytosol. 2-Oxo-4-methyl-3-carboxypentanoate decarboxylation, no gene assigned.